One subsystem of model_Formicicum_BIT2 (pg42876/Formicicum_project), a genome-scale metabolic model of an organism or community that the file does not name: 20 reactions and 20 genes.
The model file names no subsystems; reactions are grouped by the subsystem or pathway that their identifiers have in BiGG, VMH, KEGG or MetaCyc, so a group may be only a fragment of its pathway.

1. atp_m + coa_m + succ_m ⇌ adp_m + pi_m + succoa_m, EC 6.2.1.5
   ATP + CoA + Succinate ⇌ Succinyl-CoA + ADP + Phosphate  (mitochondria)
   Genes: (EKF86143 and EKF86088) or EKF86088

2. coa_m + gtp_m + succ_m ⇌ gdp_m + pi_m + succoa_m, EC 6.2.1.4
   GTP + CoA + Succinate ⇌ Succinyl-CoA + GDP + Phosphate  (mitochondria)
   Genes: EKF86143 and EKF86088

3. mal__L_m + nad_m ⇌ h_m + nadh_m + oaa_m, EC 1.1.1.299, 1.1.1.37
   NAD+ + L-Malate ⇌ NADH + H+ + Oxaloacetate  (mitochondria)
   Genes: EKF85456

4. q6_m + succ_m ⇌ fum_m + q6h2_m, EC 1.3.5.1
   Ubiquinone 6 C39H58O4 + Succinate ⇌ Ubiquinol 6 C39H60O4 + Fumarate  (mitochondria)

5. fad_m + succ_m ⇌ fadh2_m + fum_m, EC 1.3.5.1
   FAD + Succinate ⇌ FADH2 + Fumarate  (mitochondria)
   Genes: EKF87006

6. icit_m + nad_m ⇌ akg_m + co2_m + nadh_m, EC 1.1.1.41, 1.1.1.286
   NAD+ + Isocitrate ⇌ CO2 + NADH + 2-Oxoglutarate  (mitochondria)
   Genes: EKF85458 and EKF86826

7. atp_c + coa_c + succ_c ⇌ adp_c + pi_c + succoa_c, EC 6.2.1.5
   CoA + ATP + Succinate ⇌ Succinyl-CoA + Phosphate + ADP  (cytosol)
   Genes: EKF86143 and EKF86088

8. co2_c + h_c + succoa_c + 2.0 fdxrd_c ⇌ akg_c + coa_c + 2.0 fdxox_c
   H+ + Succinyl-CoA + CO2 + 2 Reduced ferredoxin ⇌ 2 Oxidized ferredoxin + CoA + 2-Oxoglutarate  (cytosol)

9. akg_c + coa_c + nad_c → co2_c + nadh_c + succoa_c, EC 2.3.1.61, 1.2.4.2, 1.2.1.52, 1.8.1.4
   CoA + NAD+ + 2-Oxoglutarate → NADH + Succinyl-CoA + CO2  (cytosol)

10. akg_c + coa_c + 2.0 fdox_c ⇌ co2_c + h_c + succoa_c + 2.0 fdred_c
   2 Ferredoxin (oxidized) 2[4Fe-4S] + CoA + 2-Oxoglutarate ⇌ H+ + Succinyl-CoA + CO2 + 2 Ferredoxin (reduced) 2[4Fe-4S]  (cytosol)
   Genes: EKF86104 and EKF86103

11. icit_c + nadp_c ⇌ akg_c + co2_c + nadph_c, EC 1.1.1.42
   Isocitrate + NADP+ ⇌ NADPH + 2-Oxoglutarate + CO2  (cytosol)
   Genes: EKF85458 or EKF86826

12. akg_c + h_c → co2_c + sucsal_c, EC 4.1.1.71
   H+ + 2-Oxoglutarate → CO2 + Succinic semialdehyde  (cytosol)
   Genes: EKF86952 or EKF85418

13. fadh2_c + fum_c → fad_c + succ_c, EC 1.3.5.1
   Fumarate + FADH2 → FAD + Succinate  (cytosol)

14. fad_c + succ_c → fadh2_c + fum_c, EC 1.3.5.1
   FAD + Succinate → Fumarate + FADH2  (cytosol)

15. fum_c + h2o_c ⇌ mal__L_c, EC 4.2.1.2
   Fumarate + H2O ⇌ L-Malate  (cytosol)
   Genes: EKF86002 and EKF85836 and EKF85693

16. mal__L_c + nad_c ⇌ h_c + nadh_c + oaa_c, EC 1.1.1.299, 1.1.1.37
   L-Malate + NAD+ ⇌ H+ + Oxaloacetate + NADH  (cytosol)
   Genes: EKF85456 or EKF85313 or EKF84799

17. accoa_c + h2o_c + oaa_c → cit_c + coa_c + h_c, EC 2.3.3.3, 2.3.3.1, 2.3.3.16
   Oxaloacetate + H2O + Acetyl-CoA → Citrate + H+ + CoA  (cytosol)
   Genes: EKF86255

18. cit_c ⇌ icit_c, EC 4.2.1.3
   Citrate ⇌ Isocitrate  (cytosol)
   Genes: EKF86254 and EKF84867 and EKF86828 and EKF86827

19. 2dmmql8_c + fum_c → 2dmmq8_c + succ_c, EC 1.3.99.1
   Fumarate + 2-Demethylmenaquinol 8 → 2-Demethylmenaquinone 8 + Succinate  (cytosol)

20. fum_c + mql8_c → mqn8_c + succ_c
   Fumarate + Menaquinol 8 → Menaquinone 8 + Succinate  (cytosol)

Subsystem: Citric Acid Cycle